EMBL GEMs Pediococcus acidilactici ZPA017: Valine, leucine, and isoleucine metabolism
Organism: Pediococcus acidilactici ZPA017
4 reactions and 2 genes.
The model file names no subsystems; reactions are grouped by the subsystem or pathway that their identifiers have in BiGG, VMH, KEGG or MetaCyc, so a group may be only a fragment of its pathway.

reaction | equation | compartment | EC | gene rule | PMID
ACLS: Acetolactate synthase | H+ + 2 Pyruvate → (S)-2-Acetolactate + CO2 | cytosol | 2.2.1.6 | WP_070366665.1 | -
THRD_L: L-threonine deaminase | L-Threonine → 2-Oxobutanoate + Ammonium | cytosol | 4.3.1.19 | tdcB [WP_004165628_1] | -
ACHBS: 2-aceto-2-hydroxybutanoate synthase | 2-Oxobutanoate + H+ + Pyruvate → (S)-2-Aceto-2-hydroxybutanoate + CO2 | cytosol | 2.2.1.6 | WP_070366665.1 | -
KARA2: Ketol-acid reductoisomerase (2-Acetolactate) | (S)-2-Aceto-2-hydroxybutanoate + H+ + Nicotinamide adenine dinucleotide phosphate - reduced ⇌ (R)-2,3-Dihydroxy-3-methylpentanoate + Nicotinamide adenine dinucleotide phosphate | cytosol | 1.1.1.86 | - | -